A KEGG organism pathway
Organism: Pseudomonas chlororaphis subsp. aurantiaca (Prokaryotes > Bacteria > other Gammaproteobacteria > Pseudomonas)
The steps and any description are KEGG's general ones. This genome's genes are matched to them by orthology.

Reaction sequence 1
Step 1: Acetyl-[acyl-carrier protein] + Malonyl-[acyl-carrier protein] => Acetoacetyl-[acp]. Acetyl-[acyl-carrier protein] + Malonyl-[acyl-carrier protein] <=> Acetoacetyl-[acp] + CO2 + Acyl-carrier protein (R04355, EC 2.3.1.179, 2.3.1.41). Catalysed by 3-oxoacyl-[acyl-carrier-protein] synthase I: JM49_12780, JM49_21615, JM49_28010; 3-oxoacyl-[acyl-carrier-protein] synthase II: JM49_05820, JM49_19835, JM49_21285, JM49_28025.
Step 2: Acetoacetyl-[acp] <=> (3R)-3-Hydroxybutanoyl-[acyl-carrier protein]. (3R)-3-Hydroxybutanoyl-[acyl-carrier protein] + NADP+ <=> Acetoacetyl-[acp] + NADPH + H+ (R04533, EC 1.1.1.100). Catalysed by 3-oxoacyl-[acyl-carrier protein] reductase: JM49_05850, fabG (JM49_07005), JM49_14485, JM49_20970, fabG (JM49_21295), fabG (JM49_26875), fabG (JM49_28020), JM49_29135.
Step 3: (3R)-3-Hydroxybutanoyl-[acyl-carrier protein] <=> But-2-enoyl-[acyl-carrier protein]. (3R)-3-Hydroxybutanoyl-[acyl-carrier protein] <=> But-2-enoyl-[acyl-carrier protein] + H2O (R04428, EC 4.2.1.59). Catalysed by 3-hydroxyacyl-[acyl-carrier protein] dehydratase / trans-2-decenoyl-[acyl-carrier protein] isomerase: JM49_21610; 3-hydroxyacyl-[acyl-carrier-protein] dehydratase: JM49_24370.
Step 4: But-2-enoyl-[acyl-carrier protein] <=> Butyryl-[acp]. Butyryl-[acp] + NAD+ <=> But-2-enoyl-[acyl-carrier protein] + NADH + H+ (R04429, EC 1.3.1.9). Catalysed by enoyl-[acyl-carrier protein] reductase / trans-2-enoyl-CoA reductase (NAD+): JM49_17215.
Step 5: Butyryl-[acp] + Malonyl-[acyl-carrier protein] => 3-Oxohexanoyl-[acp]. Butyryl-[acp] + Malonyl-[acyl-carrier protein] <=> 3-Oxohexanoyl-[acp] + CO2 + Acyl-carrier protein (R04952, EC 2.3.1.179, 2.3.1.41). Catalysed by 3-oxoacyl-[acyl-carrier-protein] synthase I: JM49_12780, JM49_21615, JM49_28010; 3-oxoacyl-[acyl-carrier-protein] synthase II: JM49_05820, JM49_19835, JM49_21285, JM49_28025.
Step 6: 3-Oxohexanoyl-[acp] <=> (3R)-3-Hydroxyhexanoyl-[acyl-carrier protein]. (3R)-3-Hydroxyhexanoyl-[acyl-carrier protein] + NADP+ <=> 3-Oxohexanoyl-[acp] + NADPH + H+ (R04953, EC 1.1.1.100). Catalysed by 3-oxoacyl-[acyl-carrier protein] reductase: JM49_05850, fabG, JM49_14485, JM49_20970, JM49_29135.
Step 7: (3R)-3-Hydroxyhexanoyl-[acyl-carrier protein] <=> trans-Hex-2-enoyl-[acp]. (3R)-3-Hydroxyhexanoyl-[acyl-carrier protein] <=> trans-Hex-2-enoyl-[acp] + H2O (R04954, EC 4.2.1.59). Catalysed by 3-hydroxyacyl-[acyl-carrier protein] dehydratase / trans-2-decenoyl-[acyl-carrier protein] isomerase: JM49_21610; 3-hydroxyacyl-[acyl-carrier-protein] dehydratase: JM49_24370.
Step 8: trans-Hex-2-enoyl-[acp] <=> Hexanoyl-[acp]. Hexanoyl-[acp] + NAD+ <=> trans-Hex-2-enoyl-[acp] + NADH + H+ (R04955, EC 1.3.1.9). Catalysed by enoyl-[acyl-carrier protein] reductase / trans-2-enoyl-CoA reductase (NAD+): JM49_17215.
Step 9: Hexanoyl-[acp] + Malonyl-[acyl-carrier protein] => 3-Oxooctanoyl-[acp]. Hexanoyl-[acp] + Malonyl-[acyl-carrier protein] <=> 3-Oxooctanoyl-[acp] + CO2 + Acyl-carrier protein (R04957, EC 2.3.1.179, 2.3.1.41). Catalysed by 3-oxoacyl-[acyl-carrier-protein] synthase I: JM49_12780, JM49_21615, JM49_28010; 3-oxoacyl-[acyl-carrier-protein] synthase II: JM49_05820, JM49_19835, JM49_21285, JM49_28025.
Step 10: 3-Oxooctanoyl-[acp] <=> (3R)-3-Hydroxyoctanoyl-[acyl-carrier protein]. (3R)-3-Hydroxyoctanoyl-[acyl-carrier protein] + NADP+ <=> 3-Oxooctanoyl-[acp] + NADPH + H+ (R04536, EC 1.1.1.100). Catalysed by 3-oxoacyl-[acyl-carrier protein] reductase: JM49_05850, fabG, JM49_14485, JM49_20970, JM49_29135.
Step 11: (3R)-3-Hydroxyoctanoyl-[acyl-carrier protein] <=> trans-Oct-2-enoyl-[acp]. (3R)-3-Hydroxyoctanoyl-[acyl-carrier protein] <=> trans-Oct-2-enoyl-[acp] + H2O (R04537, EC 4.2.1.59). Catalysed by 3-hydroxyacyl-[acyl-carrier protein] dehydratase / trans-2-decenoyl-[acyl-carrier protein] isomerase: JM49_21610; 3-hydroxyacyl-[acyl-carrier-protein] dehydratase: JM49_24370.
Step 12: trans-Oct-2-enoyl-[acp] <=> Octanoyl-[acp]. Octanoyl-[acp] + NAD+ <=> trans-Oct-2-enoyl-[acp] + NADH + H+ (R04958, EC 1.3.1.9). Catalysed by enoyl-[acyl-carrier protein] reductase / trans-2-enoyl-CoA reductase (NAD+): JM49_17215.
Step 13: Octanoyl-[acp] + Malonyl-[acyl-carrier protein] => 3-Oxodecanoyl-[acp]. Octanoyl-[acp] + Malonyl-[acyl-carrier protein] <=> 3-Oxodecanoyl-[acp] + CO2 + Acyl-carrier protein (R04960, EC 2.3.1.179, 2.3.1.41). Catalysed by 3-oxoacyl-[acyl-carrier-protein] synthase I: JM49_12780, JM49_21615, JM49_28010; 3-oxoacyl-[acyl-carrier-protein] synthase II: JM49_05820, JM49_19835, JM49_21285, JM49_28025.
Step 14: 3-Oxodecanoyl-[acp] <=> (3R)-3-Hydroxydecanoyl-[acyl-carrier protein]. (3R)-3-Hydroxydecanoyl-[acyl-carrier protein] + NADP+ <=> 3-Oxodecanoyl-[acp] + NADPH (R04534, EC 1.1.1.100). Catalysed by 3-oxoacyl-[acyl-carrier protein] reductase: JM49_05850, fabG, JM49_14485, JM49_20970, JM49_29135.
Step 15: (3R)-3-Hydroxydecanoyl-[acyl-carrier protein] <=> trans-Dec-2-enoyl-[acp]. (3R)-3-Hydroxydecanoyl-[acyl-carrier protein] <=> trans-Dec-2-enoyl-[acp] + H2O (R04535, EC 4.2.1.59). Catalysed by 3-hydroxyacyl-[acyl-carrier protein] dehydratase / trans-2-decenoyl-[acyl-carrier protein] isomerase: JM49_21610; 3-hydroxyacyl-[acyl-carrier-protein] dehydratase: JM49_24370.
Step 16: trans-Dec-2-enoyl-[acp] <=> Decanoyl-[acp]. Decanoyl-[acp] + NAD+ <=> trans-Dec-2-enoyl-[acp] + NADH + H+ (R04961, EC 1.3.1.9). Catalysed by enoyl-[acyl-carrier protein] reductase / trans-2-enoyl-CoA reductase (NAD+): JM49_17215.
Step 17: Decanoyl-[acp] + Malonyl-[acyl-carrier protein] => 3-Oxododecanoyl-[acp]. Decanoyl-[acp] + Malonyl-[acyl-carrier protein] <=> 3-Oxododecanoyl-[acp] + CO2 + Acyl-carrier protein (R04963, EC 2.3.1.179, 2.3.1.41). Catalysed by 3-oxoacyl-[acyl-carrier-protein] synthase I: JM49_12780, JM49_21615, JM49_28010; 3-oxoacyl-[acyl-carrier-protein] synthase II: JM49_05820, JM49_19835, JM49_21285, JM49_28025.
Step 18: 3-Oxododecanoyl-[acp] <=> (3R)-3-Hydroxydodecanoyl-[acyl-carrier protein]. (3R)-3-Hydroxydodecanoyl-[acyl-carrier protein] + NADP+ <=> 3-Oxododecanoyl-[acp] + NADPH + H+ (R04964, EC 1.1.1.100). Catalysed by 3-oxoacyl-[acyl-carrier protein] reductase: JM49_05850, fabG, JM49_14485, JM49_20970, JM49_29135.
Step 19: (3R)-3-Hydroxydodecanoyl-[acyl-carrier protein] <=> trans-Dodec-2-enoyl-[acp]. (3R)-3-Hydroxydodecanoyl-[acyl-carrier protein] <=> trans-Dodec-2-enoyl-[acp] + H2O (R04965, EC 4.2.1.59). Catalysed by 3-hydroxyacyl-[acyl-carrier protein] dehydratase / trans-2-decenoyl-[acyl-carrier protein] isomerase: JM49_21610; 3-hydroxyacyl-[acyl-carrier-protein] dehydratase: JM49_24370.
Step 20: trans-Dodec-2-enoyl-[acp] <=> Dodecanoyl-[acyl-carrier protein]. Dodecanoyl-[acyl-carrier protein] + NAD+ <=> trans-Dodec-2-enoyl-[acp] + NADH + H+ (R04724, EC 1.3.1.9). Catalysed by enoyl-[acyl-carrier protein] reductase / trans-2-enoyl-CoA reductase (NAD+): JM49_17215.
Step 21: Dodecanoyl-[acyl-carrier protein] + Malonyl-[acyl-carrier protein] => 3-Oxotetradecanoyl-[acp]. Dodecanoyl-[acyl-carrier protein] + Malonyl-[acyl-carrier protein] <=> 3-Oxotetradecanoyl-[acp] + CO2 + Acyl-carrier protein (R04726, EC 2.3.1.179, 2.3.1.41). Catalysed by 3-oxoacyl-[acyl-carrier-protein] synthase I: JM49_12780, JM49_21615, JM49_28010; 3-oxoacyl-[acyl-carrier-protein] synthase II: JM49_05820, JM49_19835, JM49_21285, JM49_28025.
Step 22: 3-Oxotetradecanoyl-[acp] <=> (3R)-3-Hydroxytetradecanoyl-[acyl-carrier protein]. (3R)-3-Hydroxytetradecanoyl-[acyl-carrier protein] + NADP+ <=> 3-Oxotetradecanoyl-[acp] + NADPH + H+ (R04566, EC 1.1.1.100). Catalysed by 3-oxoacyl-[acyl-carrier protein] reductase: JM49_05850, fabG, JM49_14485, JM49_20970, JM49_29135.
Step 23: (3R)-3-Hydroxytetradecanoyl-[acyl-carrier protein] <=> trans-Tetradec-2-enoyl-[acp]. (3R)-3-Hydroxytetradecanoyl-[acyl-carrier protein] <=> trans-Tetradec-2-enoyl-[acp] + H2O (R04568, EC 4.2.1.59). Catalysed by 3-hydroxyacyl-[acyl-carrier protein] dehydratase / trans-2-decenoyl-[acyl-carrier protein] isomerase: JM49_21610; 3-hydroxyacyl-[acyl-carrier-protein] dehydratase: JM49_24370.
Step 24: trans-Tetradec-2-enoyl-[acp] <=> Tetradecanoyl-[acp]. Tetradecanoyl-[acp] + NAD+ <=> trans-Tetradec-2-enoyl-[acp] + NADH + H+ (R04966, EC 1.3.1.9). Catalysed by enoyl-[acyl-carrier protein] reductase / trans-2-enoyl-CoA reductase (NAD+): JM49_17215.
Step 25: Tetradecanoyl-[acp] + Malonyl-[acyl-carrier protein] => 3-Oxohexadecanoyl-[acp]. Tetradecanoyl-[acp] + Malonyl-[acyl-carrier protein] <=> 3-Oxohexadecanoyl-[acp] + CO2 + Acyl-carrier protein (R04968, EC 2.3.1.179, 2.3.1.41). Catalysed by 3-oxoacyl-[acyl-carrier-protein] synthase I: JM49_12780, JM49_21615, JM49_28010; 3-oxoacyl-[acyl-carrier-protein] synthase II: JM49_05820, JM49_19835, JM49_21285, JM49_28025.
Step 26: 3-Oxohexadecanoyl-[acp] <=> (3R)-3-Hydroxypalmitoyl-[acyl-carrier protein]. (3R)-3-Hydroxypalmitoyl-[acyl-carrier protein] + NADP+ <=> 3-Oxohexadecanoyl-[acp] + NADPH + H+ (R04543, EC 1.1.1.100). Catalysed by 3-oxoacyl-[acyl-carrier protein] reductase: JM49_05850, fabG, JM49_14485, JM49_20970, JM49_29135.
Step 27: (3R)-3-Hydroxypalmitoyl-[acyl-carrier protein] <=> trans-Hexadec-2-enoyl-[acp]. (3R)-3-Hydroxypalmitoyl-[acyl-carrier protein] <=> trans-Hexadec-2-enoyl-[acp] + H2O (R04544, EC 4.2.1.59). Catalysed by 3-hydroxyacyl-[acyl-carrier protein] dehydratase / trans-2-decenoyl-[acyl-carrier protein] isomerase: JM49_21610; 3-hydroxyacyl-[acyl-carrier-protein] dehydratase: JM49_24370.
Step 28: trans-Hexadec-2-enoyl-[acp] <=> Hexadecanoyl-[acp]. Hexadecanoyl-[acp] + NAD+ <=> trans-Hexadec-2-enoyl-[acp] + NADH + H+ (R04969, EC 1.3.1.9). Catalysed by enoyl-[acyl-carrier protein] reductase / trans-2-enoyl-CoA reductase (NAD+): JM49_17215.

Reaction sequence 2 (genes listed for only part of it)
Step 1: Acetyl-CoA <=> Malonyl-CoA. ATP + Acetyl-CoA + HCO3- <=> ADP + Orthophosphate + Malonyl-CoA (R00742, EC 6.4.1.2). Catalysed by acetyl-CoA carboxylase, biotin carboxylase subunit: JM49_27055; acetyl-CoA carboxylase carboxyl transferase subunit alpha: JM49_24345; acetyl-CoA carboxylase carboxyl transferase subunit beta: JM49_20125; acetyl-CoA carboxylase biotin carboxyl carrier protein: JM49_27050.
Step 2: Malonyl-CoA => Malonyl-[acyl-carrier protein]. Malonyl-CoA + Acyl-carrier protein <=> CoA + Malonyl-[acyl-carrier protein] (R01626, EC 2.3.1.39). Catalysed by [acyl-carrier-protein] S-malonyltransferase: JM49_21300.
Step 3: From the substrate of step 1: Acetyl-CoA => Acetyl-[acyl-carrier protein]. Reaction R01624. No gene is listed for this step.
Step 4: Acetyl-[acyl-carrier protein] + Malonyl-[acyl-carrier protein] => Acetoacetyl-[acp]. Reaction R04355 (JM49_12780, JM49_21615, JM49_28010, JM49_05820, JM49_19835, JM49_21285, JM49_28025), as in step 1 of reaction sequence 1.
  Alternative to steps 3-4: Acetyl-CoA + Malonyl-[acyl-carrier protein] => Acetoacetyl-[acp]. Acetyl-CoA + Malonyl-[acyl-carrier protein] <=> Acetoacetyl-[acp] + CoA + CO2 (R10707, EC 2.3.1.180). Catalysed by 3-oxoacyl-[acyl-carrier-protein] synthase III: JM49_10380, JM49_22195.

Further reactions
  Hexadecanoic acid => Palmitoyl-CoA. ATP + Hexadecanoic acid + CoA <=> AMP + Palmitoyl-CoA + Diphosphate (R01280, EC 6.2.1.3). Catalysed by long-chain-fatty-acid---CoA ligase: JM49_07920, JM49_07925, JM49_21575.
  Acyl-[acyl-carrier protein] + Malonyl-[acyl-carrier protein] => 3-Oxoacyl-[acyl-carrier protein]. Acyl-[acyl-carrier protein] + Malonyl-[acyl-carrier protein] <=> 3-Oxoacyl-[acyl-carrier protein] + CO2 + Acyl-carrier protein (R02768, EC 2.3.1.179, 2.3.1.41). Catalysed by 3-oxoacyl-[acyl-carrier-protein] synthase I: JM49_12780, JM49_21615, JM49_28010; 3-oxoacyl-[acyl-carrier-protein] synthase II: JM49_05820, JM49_19835, JM49_21285, JM49_28025.
  3-Oxoacyl-[acyl-carrier protein] <=> (3R)-3-Hydroxyacyl-[acyl-carrier protein]. (3R)-3-Hydroxyacyl-[acyl-carrier protein] + NADP+ <=> 3-Oxoacyl-[acyl-carrier protein] + NADPH + H+ (R02767, EC 1.1.1.100). Catalysed by 3-oxoacyl-[acyl-carrier protein] reductase: JM49_05850, fabG, JM49_14485, JM49_20970, JM49_29135.
  (3R)-3-Hydroxyacyl-[acyl-carrier protein] <=> trans-2,3-Dehydroacyl-[acyl-carrier protein]. (3R)-3-Hydroxyacyl-[acyl-carrier protein] <=> trans-2,3-Dehydroacyl-[acyl-carrier protein] + H2O (R10208, EC 4.2.1.59). Catalysed by 3-hydroxyacyl-[acyl-carrier protein] dehydratase / trans-2-decenoyl-[acyl-carrier protein] isomerase: JM49_21610; 3-hydroxyacyl-[acyl-carrier-protein] dehydratase: JM49_24370.
  trans-2,3-Dehydroacyl-[acyl-carrier protein] <=> Acyl-[acyl-carrier protein]. Acyl-[acyl-carrier protein] + NAD+ <=> trans-2,3-Dehydroacyl-[acyl-carrier protein] + NADH + H+ (R01403, EC 1.3.1.9). Catalysed by enoyl-[acyl-carrier protein] reductase / trans-2-enoyl-CoA reductase (NAD+): JM49_17215.
  Hexadecanoyl-[acp] + Malonyl-[acyl-carrier protein] => 3-Oxostearoyl-[acp]. Hexadecanoyl-[acp] + Malonyl-[acyl-carrier protein] <=> 3-Oxostearoyl-[acp] + Acyl-carrier protein + CO2 (R07762, EC 2.3.1.179, 2.3.1.41). Catalysed by 3-oxoacyl-[acyl-carrier-protein] synthase I: JM49_12780, JM49_21615, JM49_28010; 3-oxoacyl-[acyl-carrier-protein] synthase II: JM49_05820, JM49_19835, JM49_21285, JM49_28025.
  3-Oxostearoyl-[acp] <=> (3R)-3-Hydroxyoctadecanoyl-[acyl-carrier protein]. 3-Oxostearoyl-[acp] + NADPH + H+ <=> (3R)-3-Hydroxyoctadecanoyl-[acyl-carrier protein] + NADP+ (R07763, EC 1.1.1.100). Catalysed by 3-oxoacyl-[acyl-carrier protein] reductase: JM49_05850, fabG, JM49_14485, JM49_20970, JM49_29135.
  (3R)-3-Hydroxyoctadecanoyl-[acyl-carrier protein] <=> (2E)-Octadecenoyl-[acp]. (3R)-3-Hydroxyoctadecanoyl-[acyl-carrier protein] <=> (2E)-Octadecenoyl-[acp] + H2O (R07764, EC 2.3.1.-, 4.2.1.-). Catalysed by 3-hydroxyacyl-[acyl-carrier-protein] dehydratase: JM49_24370.
  trans-Dec-2-enoyl-[acp] <=> cis-Dec-3-enoyl-[acp] (R07639, EC 5.3.3.14). Catalysed by 3-hydroxyacyl-[acyl-carrier protein] dehydratase / trans-2-decenoyl-[acyl-carrier protein] isomerase: JM49_21610.
  Long-chain fatty acid => Long-chain acyl-CoA. ATP + Long-chain fatty acid + CoA <=> AMP + Diphosphate + Long-chain acyl-CoA (R00390, EC 6.2.1.3). Catalysed by long-chain-fatty-acid---CoA ligase: JM49_07920, JM49_07925, JM49_21575.

Other genes on the map
  JM49_05830: hypothetical protein [K02078]
  JM49_10385: acyl carrier protein [K02078]
  JM49_21290: acyl carrier protein [K02078]
  JM49_22560: phosphopantetheine-containing protein [K02078]
  JM49_27940: acyl carrier protein [K02078]
  JM49_27945: acyl carrier protein [K02078]

The pathway described above: Fatty acid biosynthesis - Pseudomonas chlororaphis subsp. aurantiaca
KEGG pathway pcp00061
Class: Metabolism > Lipid metabolism

Modules complete in this genome
  beta-Oxidation, acyl-CoA synthesis (M00086)
  Fatty acid biosynthesis, initiation (M00082)
  Fatty acid biosynthesis, elongation (M00083)
